# Peptidoglycan biosynthesis - Butyrate-producing bacterium SM4/1
KEGG pathway bprm00550
Organism: Butyrate-producing bacterium SM4/1 (Prokaryotes > Bacteria > Clostridia > unclassified Eubacteriales)
Projected from a reference pathway through KEGG orthologs, so not all of it need apply to this organism.
Only part of this genome's gene assignments is listed here.
Class: Metabolism > Glycan biosynthesis and metabolism

Peptidoglycan is a macromolecule made of long aminosugar strands cross-linked by short peptides. It forms the cell wall in bacteria surrounding the cytoplasmic membrane. The glycan strands are typically comprised of repeating N-acetylglucosamine (GlcNAc) and N-acetylmuramic acid (MurNAc) disaccharides. Each MurNAc is linked to a peptide of three to five amino acid residues. Disaccharide subunits are first assembled on the cytoplasmic side of the bacterial membrane on a polyisoprenoid anchor (lipid I and II). Polymerization of disaccharide subunits by transglycosylases and cross-linking of glycan strands by transpeptidases occur on the other side of the membrane. Bacterial cell wall biosynthesis inhibitors form a major class of antibiotics.

## Reactions
UDP-N-acetyl-3-(1-carboxyvinyl)-D-glucosamine => UDP-N-acetylmuramate. UDP-N-acetylmuramate + NAD+ <=> UDP-N-acetyl-3-(1-carboxyvinyl)-D-glucosamine + NADH + H+ (R03191, EC 1.3.1.98). Catalysed by UDP-N-acetylmuramate dehydrogenase: CL3_31710.
MurAc(oyl-L-Ala-D-gamma-Glu-L-Lys-D-Ala-D-Ala)-diphospho-undecaprenol => Undecaprenyl-diphospho-N-acetylmuramoyl-(N-acetylglucosamine)-L-alanyl-gamma-D-glutamyl-L-lysyl-D-alanyl-D-alanine. MurAc(oyl-L-Ala-D-gamma-Glu-L-Lys-D-Ala-D-Ala)-diphospho-undecaprenol + UDP-N-acetyl-alpha-D-glucosamine <=> Undecaprenyl-diphospho-N-acetylmuramoyl-(N-acetylglucosamine)-L-alanyl-gamma-D-glutamyl-L-lysyl-D-alanyl-D-alanine + UDP (R05662, EC 2.4.1.227). Catalysed by UDP-N-acetylglucosamine--N-acetylmuramyl-(pentapeptide) pyrophosphoryl-undecaprenol N-acetylglucosamine transferase: CL3_03920.
Undecaprenyl-diphospho-N-acetylmuramoyl-L-alanyl-D-glutamyl-meso-2,6-diaminopimeloyl-D-alanyl-D-alanine => Undecaprenyl-diphospho-N-acetylmuramoyl-(N-acetylglucosamine)-L-alanyl-D-glutamyl-meso-2,6-diaminopimeloyl-D-alanyl-D-alanine. Undecaprenyl-diphospho-N-acetylmuramoyl-L-alanyl-D-glutamyl-meso-2,6-diaminopimeloyl-D-alanyl-D-alanine + UDP-N-acetyl-alpha-D-glucosamine <=> Undecaprenyl-diphospho-N-acetylmuramoyl-(N-acetylglucosamine)-L-alanyl-D-glutamyl-meso-2,6-diaminopimeloyl-D-alanyl-D-alanine + UDP (R05032, EC 2.4.1.227). Catalysed by UDP-N-acetylglucosamine--N-acetylmuramyl-(pentapeptide) pyrophosphoryl-undecaprenol N-acetylglucosamine transferase: CL3_03920.
UDP-N-acetyl-3-(1-carboxyvinyl)-D-glucosamine => UDP-N-acetylmuramate. UDP-N-acetylmuramate + NADP+ <=> UDP-N-acetyl-3-(1-carboxyvinyl)-D-glucosamine + NADPH + H+ (R03192, EC 1.3.1.98). Catalysed by UDP-N-acetylmuramate dehydrogenase: CL3_31710.
D-Alanine <=> D-Alanyl-D-alanine. ATP + 2 D-Alanine <=> ADP + Orthophosphate + D-Alanyl-D-alanine (R01150, EC 6.3.2.4). Catalysed by D-alanine-D-alanine ligase: CL3_13140.

## Other genes on the map
CL3_34000: peptidoglycan glycosyltransferase [K03588; EC 2.4.99.28]
CL3_32620: penicillin-binding protein A [K05364]
